AGORA2 Eubacterium hallii DSM 3353: Vitamin B2 metabolism
Organism: Eubacterium hallii DSM 3353
12 reactions and 12 genes.

- D-ribulose 5-phosphate(2-) -> 3,4-dihydroxy-2-butanone 4-phosphate + Formate + H+ in the cytosol. 3,4-Dihydroxy-2-butanone-4-phosphate synthase (EC 4.1.99.12), encoded by 411469.3.2174_6.peg. MetaNetX MNXR26412.
- 4-(1-D-Ribitylamino)-5-aminouracil + 3,4-dihydroxy-2-butanone 4-phosphate -> 6,7-Dimethyl-8-(1-D-ribityl)lumazine + 2 H2O + phosphate in the cytosol. riboflavin synthase (EC 2.5.1.9), encoded by 411469.3.2175_8.peg. MetaNetX MNXR82301.
- 2 6,7-Dimethyl-8-(1-D-ribityl)lumazine -> 4-(1-D-Ribitylamino)-5-aminouracil + Riboflavin in the cytosol. riboflavin synthase (EC 2.5.1.9), encoded by 411469.3.2173_10.peg. MetaNetX MNXR84099.
- ATP + Riboflavin -> ADP + FMN + H+ in the cytosol. Riboflavin Kinase (EC 2.7.1.26), encoded by 411469.3.1153_17_19.peg. KEGG R00549; MetaNetX MNXR103429.
- ATP + FMN + H+ -> FAD + Diphosphate in the cytosol. FMN Adenylyltransferase (EC 2.7.7.2), encoded by 411469.3.1153_17_19.peg. Rhea 17240; KEGG R00161; MetaNetX MNXR95501.
- GTP + 3 H2O -> 2,5-Diamino-6-hydroxy-4-(5-phosphoribosylamino)-pyrimidine + Formate + 2 H+ + Diphosphate in the cytosol. GTP cyclohydrolase II (EC 3.5.4.25), encoded by 411469.3.2174_6.peg. MetaNetX MNXR2835.
- 2,5-Diamino-6-hydroxy-4-(5-phosphoribosylamino)-pyrimidine + H2O + H+ -> 5-Amino-6-(5-phosphoribosylamino)uracil + Ammonium in the cytosol. diaminohydroxyphosphoribosylaminopyrimidine deaminase (EC 3.5.4.26), encoded by 411469.3.peg.2172. MetaNetX MNXR82287.
- 5-Amino-6-(5-phosphoribosylamino)uracil + H+ + NADPH -> 5-Amino-6-(5-phosphoribitylamino)uracil + NADP+ in the cytosol. 5-amino-6-(5-phosphoribosylamino)uracil reductase (EC 1.1.1.193), encoded by 411469.3.2172_2_5.peg. MetaNetX MNXR745.
- 5-Amino-6-(5-phosphoribitylamino)uracil + H2O -> 4-(1-D-Ribitylamino)-5-aminouracil + phosphate in the cytosol. pyrimidine phosphatase (EC 3.1.3.-), no gene assigned. MetaNetX MNXR4352.
- GTP + 3 H2O -> 2,5-Diamino-6-(ribosylamino)-4-(3H)-pyrimidinone 5-phosphate + Formate + 2 H+ + Diphosphate in the cytosol. GTP cyclohydrolase II (25drapp) (EC 3.5.4.25), encoded by 411469.3.peg.2174.
- 2,5-Diamino-6-(ribosylamino)-4-(3H)-pyrimidinone 5-phosphate + H2O + H+ -> 5-Amino-6-(5-phosphoribosylamino)uracil + Ammonium in the cytosol. diaminohydroxyphosphoribosylaminopryrimidine deaminase (25drapp) (EC 3.5.4.26), encoded by 411469.3.2172_2_5.peg.
- ATP + GTP -> AMP + Guanosine 3-diphosphate 5-triphosphate + H+ in the cytosol. GTP diphosphokinase (EC 2.7.6.5), encoded by 411469.3.peg.1177 or 411469.3.peg.1200 or (411469.3.peg.1449 and 411469.3.peg.2073 and 411469.3.peg.327). MetaNetX MNXR69192.

Genes: 411469.3.2172_2_5.peg, 411469.3.2174_6.peg, 411469.3.peg.2172, 411469.3.1153_17_19.peg, 411469.3.peg.2174, 411469.3.peg.1177, 411469.3.peg.1200, 411469.3.peg.1449, 411469.3.peg.2073, 411469.3.peg.327, 411469.3.2175_8.peg, 411469.3.2173_10.peg